2702.154 (emmamglass/bacterialvaginosis_interactions): Citrate cycle (TCA cycle)
Organism: Gardnerella vaginalis
3 reactions and 3 genes.
The model file names no subsystems; reactions are grouped by the subsystem or pathway that their identifiers have in BiGG, VMH, KEGG or MetaCyc, so a group may be only a fragment of its pathway.
The model names genes by KEGG entries, such as ccv:CCV52592_0433. These are probably homologs, not this organism's own genes.

1. Fumarate Hydratase (rxn33856_c), EC 4.2.1.2
   L-Malate <=> Fumarate + H2O  (cytosol)
   Genes: ccv:CCV52592_0433

2. Complex_II (rxn30643_c), EC 1.3.5.1
   Q + Succinate <=> QH2 + Fumarate  (cytosol)
   Genes: gvh:HMPREF9231_0611 or gvg:HMPREF0421_20564

3. Acetyl-Coa:Oxaloacetate C-Acetyltransferase (Thioester-Hydrolysing) (rxn00256_c), EC 2.3.3.1, 2.3.3.16, 2.3.3.3
   H2O + Acetyl-CoA + Oxaloacetate => Citrate + CoA + H+  (cytosol)

Genes: ccv:CCV52592_0433, gvh:HMPREF9231_0611, gvg:HMPREF0421_20564